24_shewanella_putrefaciens_gca_003315425 (hariszaf/metabolic_toy_model): genome-scale metabolic model of an organism or community that the file does not name
File 24_shewanella_putrefaciens_gca_003315425.sbml in the GitHub repository hariszaf/metabolic_toy_model.
kbase_compartment_data_c0: {'pH': 7, 'potential': 0, 'compartmentIndex': '0'}
kbase_compartment_data_e0: {'pH': 7, 'potential': 0, 'compartmentIndex': '0'}

The model has 1282 reactions, 1152 metabolites and 903 genes. Metabolites by compartment: cytosol 1072, extracellular 80.
The model file names no subsystems; reactions are grouped by the subsystem or pathway that their identifiers have in BiGG, VMH, KEGG or MetaCyc, so a group may be only a fragment of its pathway.

Subsystems (reactions, genes):
- Reactions with no subsystem: 309, 240
- Transport: 97, 132
- Exchange and demand reactions: 85, 0
- Purine metabolism: 73, 57
- Pyrimidine metabolism: 70, 36
- Fatty acid biosynthesis: 35, 23
- Arginine and proline metabolism: 27, 40
- Porphyrin and chlorophyll metabolism: 27, 24
- Glycine, serine and threonine metabolism: 26, 32
- Valine, leucine and isoleucine degradation: 23, 17
- Cysteine and methionine metabolism: 21, 23
- Alanine, aspartate and glutamate metabolism: 21, 28
- Phenylalanine, tyrosine and tryptophan biosynthesis: 19, 17
- Ubiquinone and other terpenoid-quinone biosynthesis: 18, 20
- Pentose phosphate pathway: 18, 16
- Glycolysis / Gluconeogenesis: 17, 25
- Lipopolysaccharide biosynthesis: 17, 18
- Folate biosynthesis: 16, 15
- Histidine metabolism: 15, 16
- Nicotinate and nicotinamide metabolism: 14, 16
- Fatty acid elongation: 14, 9
- Pantothenate and CoA biosynthesis: 13, 11
- Fatty Acid Degradation: 12, 11
- Citrate cycle (TCA cycle): 11, 10
- Valine, leucine and isoleucine biosynthesis: 11, 11
- Lysine biosynthesis: 11, 8
- Pyruvate metabolism: 10, 11
- biotin biosynthesis I: 10, 13
- Vitamin B6 metabolism: 9, 8
- Riboflavin metabolism: 9, 8
- One carbon pool by folate: 9, 8
- Glyoxylate and dicarboxylate metabolism: 9, 17
- Amino sugar and nucleotide sugar metabolism: 9, 12
- Terpenoid backbone biosynthesis: 8, 7
- Propanoate metabolism: 8, 10
- Peptidoglycan biosynthesis: 7, 6
- Starch and sucrose metabolism: 7, 6
- Thiamine metabolism: 7, 4
- Biotin metabolism: 7, 5
- molybdenum cofactor biosynthesis: 7, 8
- Glutathione metabolism: 6, 14
- Pentose and glucuronate interconversions: 6, 5
- Phenylalanine metabolism: 6, 13
- Streptomycin biosynthesis: 5, 6
- superpathway of chorismate metabolism: 5, 4
- Methane metabolism: 5, 4
- Nitrogen metabolism: 5, 5
- Glycerophospholipid metabolism: 5, 5
- beta-Alanine metabolism: 4, 5
- Glycerolipid metabolism: 4, 7
- Lysine degradation: 4, 3
- Carbon fixation in photosynthetic organisms: 4, 4
- Galactose metabolism: 4, 4
- Sulfur metabolism: 3, 7
- Benzoate degradation: 3, 5
- Butanoate metabolism: 3, 8
- D-Glutamine and D-glutamate metabolism: 3, 4
- glycerol-3-phosphate to cytochrome bo oxidase electron transfer: 2, 1
- Taurine and hypotaurine metabolism: 2, 2
- Inositol phosphate metabolism: 2, 1
- Tyrosine metabolism: 2, 2
- Carbon fixation pathways in prokaryotes: 2, 3
- Geraniol degradation: 2, 2
- adenosylcobalamin biosynthesis II (aerobic): 2, 1
- D-Alanine metabolism: 2, 2
- aerobic respiration I (cytochrome c): 2, 10
- Synthesis and degradation of ketone bodies: 2, 3
- long-chain fatty acid activation: 2, 5
- thiazole biosynthesis II (aerobic bacteria): 2, 2
- bis(guanylyl molybdenum cofactor) biosynthesis: 2, 1
- Biosynthesis of siderophore group nonribosomal peptides: 1, 1
- S-adenosyl-L-methionine cycle I: 1, 1
- superpathway of (Kdo)2-lipid A biosynthesis: 1, 1
- (aminomethyl)phosphonate degradation: 1, 1
- sporopollenin precursors biosynthesis: 1, 1
- Cyanoamino acid metabolism: 1, 2
- L-lysine biosynthesis I: 1, 1
- superpathway of phospholipid biosynthesis I (bacteria): 1, 1
- Ascorbate and aldarate metabolism: 1, 1
- 2-deoxy-D-glucose 6-phosphate degradation: 1, 1
- superoxide radicals degradation: 1, 1
- Aminoacyl-tRNA biosynthesis: 1, 1
- rubber biosynthesis: 1, 1
- Lipid A-core biosynthesis (E. coli K-12): 1, 1
- Fructose and mannose metabolism: 1, 1
- glycerol degradation V: 1, 1
- formaldehyde oxidation II (glutathione-dependent): 1, 1
- heterolactic fermentation: 1, 1
- ATP biosynthesis: 1, 9
- superpathway of methylglyoxal degradation: 1, 1
- Biosynthesis of unsaturated fatty acids: 1, 1
- ophiobolin F biosynthesis: 1, 1
- Selenocompound metabolism: 1, 1
- L-valine degradation I: 1, 1
- Caprolactam degradation: 1, 1
- Aminobenzoate degradation: 1, 2
- superpathway of histidine, purine, and pyrimidine biosynthesis: 1, 1
- 9-decynoate biosynthesis: 1, 4
- superpathway of purine nucleotides de novo biosynthesis II: 1, 1
- pentose phosphate pathway (oxidative branch) I: 1, 1
- thiamine diphosphate biosynthesis I (E. coli): 1, 1
- cytidylyl molybdenum cofactor biosynthesis: 1, 1
- prenylated FMNH2 biosynthesis: 1, 1
- biotin biosynthesis II: 1, 1
- thiazole biosynthesis I (facultative anaerobic bacteria): 1, 1
- guanylyl molybdenum cofactor biosynthesis: 1, 1
- pyruvate fermentation to acetate and lactate I: 1, 3
- bis(tungstenpterin) cofactor biosynthesis: 1, 3
- arsenic detoxification (yeast): 1, 1
- methylerythritol phosphate pathway I: 1, 1
- lipoate biosynthesis and incorporation III (Bacillus): 1, 1
- pyoverdine I biosynthesis: 1, 1
- glycogen degradation I: 1, 1
- Tryptophan metabolism: 1, 0
- L-lysine degradation VII: 1, 0

Biomass reaction GramNegativeBiomass: 0.00280458 CoA + 0.00280458 ACP + 0.00280458 NAD + 0.00280458 NADP + 0.00280458 K+ + 0.00280458 Mg + 0.00280458 fe3 + 0.00280458 Ca2+ + 0.00280458 Cl- + 0.00280458 Co2+ + 0.00280458 Cu2+ + 0.00280458 FAD + 0.00280458 Fe2+ + 0.00280458 Mn2+ + 0.00280458 Sulfate + 0.00280458 Zn2+ + 0.00280458 Pyridoxal phosphate + 0.00280458 Riboflavin + 0.00280458 S-Adenosyl-L-methionine + 0.00280458 10-Formyltetrahydrofolate + 0.00280458 Tetrahydrofolate + 0.00280458 5-Methyltetrahydrofolate + 0.00280458 GSH + 0.00280458 Heme + 0.00280458 Siroheme + 0.00280458 Spermidine + 0.00280458 Putrescine + 0.00280458 TPP + 0.00280458 Ubiquinone-8 + 0.00280458 2-Demethylmenaquinone 8 + 0.00280458 Menaquinone 8 + 0.00280458 Calomide + 0.00280458 BIOT + 0.00280458 UDP-N-acetylglucosamine + 0.00280458 FMN + 0.0311018 Stearoylcardiolipin (B. subtilis) + 0.0311018 Phosphatidylglycerol dioctadecanoyl + 0.0311018 phosphatidylethanolamine dioctadecanoyl + 0.0250024 core oligosaccharide lipid A + 0.0250024 Bactoprenyl diphosphate + 0.0250024 Peptidoglycan polymer (n subunits) + 0.218776 L-Glutamate + 35.5467 H2O + 0.509142 Glycine + 0.427324 L-Alanine + 0.285031 L-Lysine + 0.200544 L-Aspartate + 0.246345 L-Arginine + 0.218776 L-Glutamine + 0.1792 L-Serine + 0.127619 L-Methionine + 0.0471346 L-Tryptophan + 0.154299 L-Phenylalanine + 0.120504 L-Tyrosine + 0.0760378 L-Cysteine + 0.374853 L-Leucine + 0.0791505 L-Histidine + 0.184092 L-Proline + 0.200544 L-Asparagine + 0.351731 L-Valine + 0.210772 L-Threonine + 0.241453 L-Isoleucine + 0.0160158 dATP + 0.0160158 dGTP + 0.0160158 dCTP + 0.0160158 TTP + 40.1101 ATP + 0.135368 GTP + 0.0840795 CTP + 0.0908058 UTP + Protein biosynthesis + DNA replication + RNA transcription => 0.00280458 apo-ACP + 39.9972 Phosphate + 0.00280458 Dimethylbenzimidazole + 0.00280458 Cobinamide + 0.0250024 Peptidoglycan polymer (n-1 subunits) + 0.48446 PPi + 40 ADP + 40 H+ + Biomass